Aflatoxin biosynthesis in Shewanella baltica (strain OS155 / ATCC BAA-1091)
Subsystem of Path2Models BMID000000141634, a genome-scale metabolic model of Shewanella baltica (strain OS155 / ATCC BAA-1091). It holds 1 reaction and 1 gene.
The model assigns no subsystems; reactions are grouped by the KEGG pathway of their KEGG reaction, so a group may be only a fragment of its pathway. Arrows are two-way because the pipeline did not curate directions.

1. Acetyl-CoA:carbon-dioxide ligase (ADP-forming) (MNXR358_i), EC 6.4.1.2
   H(+) + malonyl-CoA(5-) + ADP + phosphate ⇌ acetyl-CoA(4-) + ATP + bicarbonate  (intracellular)
   Genes: Sbal_0469